Terpenoid backbone biosynthesis in Gardnerella vaginalis
Subsystem of 2702.147 (emmamglass/bacterialvaginosis_interactions), a genome-scale metabolic model of Gardnerella vaginalis. It holds 9 reactions and 6 genes.
The model file names no subsystems; reactions are grouped by the subsystem or pathway that their identifiers have in BiGG, VMH, KEGG or MetaCyc, so a group may be only a fragment of its pathway.
Gene identifiers with a prefix, such as mtho:MOTHE_c13140, appear to be sequence matches in KEGG and can belong to other species.

- 1-Hydroxy-2-methyl-2-butenyl 4-diphosphate + NADH + H+ => DMAPP + H2O + NAD in the cytosol. (E)-4-hydroxy-3-methylbut-2-en-1-yl diphosphate reductase (EC 1.17.1.2), encoded by mtho:MOTHE_c13140.
- Isopentenyldiphosphate + DMAPP => PPi + H+ + Geranyldiphosphate in the cytosol. (2E,6E)-farnesyl diphosphate synthetase (EC 2.5.1.1), encoded by gva:HMPREF0424_0690.
- Geranyldiphosphate + Isopentenyldiphosphate => Farnesyldiphosphate + PPi + H+ in the cytosol. (2E,6E)-farnesyl diphosphate synthase (EC 2.5.1.10), encoded by gva:HMPREF0424_0690.
- Isopentenyldiphosphate + Farnesyldiphosphate => Geranylgeranyl diphosphate + PPi + H+ in the cytosol. Trans,Trans-Farnesyl-Diphosphate:Isopentenyl-Diphosphate Farnesyltranstransferase (EC 2.5.1.29), encoded by gva:HMPREF0424_0690.
- Isopentenyldiphosphate <=> DMAPP in the cytosol. Isopentenylpyrophosphate Isomerase (EC 5.3.3.2), encoded by gva:HMPREF0424_0314.
- NADPH + H+ + 1-Hydroxy-2-methyl-2-butenyl 4-diphosphate => H2O + NADP + Isopentenyldiphosphate in the cytosol. (E)-4-hydroxy-3-methylbut-2-en-1-yl diphosphate reductase (EC 1.17.1.2), encoded by mtho:MOTHE_c13140.
- 7 Isopentenyldiphosphate + trans,trans,cis-Geranylgeranyl diphosphate => 7 PPi + Bactoprenyl diphosphate + 7 H+ in the cytosol. Di-Trans,Poly-Cis-Decaprenyl-Diphosphate:Isopentenyl-Diphosphate (EC 2.5.1.31), encoded by gva:HMPREF0424_0451.
- 5-diphosphomevalonate + ATP => Isopentenyldiphosphate + ADP + Phosphate + CO2 in the cytosol. Atp:(R)-5-Diphosphomevalonate Carboxy-Lyase (Adding Atp; Isopentenyl-Diphosphate-Forming) (EC 4.1.1.33), encoded by gva:HMPREF0424_0313.
- Mevalonic acid + 2 NAD + CoA <=> HMG-CoA + 2 NADH + 2 H+ in the cytosol. Hydroxymethylglutaryl-Coa Reductase (EC 1.1.1.88), encoded by gva:HMPREF0424_0360.

Genes: gva:HMPREF0424_0451, mtho:MOTHE_c13140, gva:HMPREF0424_0313, gva:HMPREF0424_0360, gva:HMPREF0424_0690, gva:HMPREF0424_0314